A KEGG organism pathway
Organism: Streptococcus pyogenes MGAS10270 (serotype M2) (Prokaryotes > Bacteria > Bacilli > Streptococcus)
Genes are placed on KEGG's reference pathway by orthology. The organism may not use every step.

[Reaction sequence 1]
Step 1: Pyruvate + Thiamin diphosphate => 2-(alpha-Hydroxyethyl)thiamine diphosphate. Pyruvate + Thiamin diphosphate <=> 2-(alpha-Hydroxyethyl)thiamine diphosphate + CO2 (R00014, EC 1.2.4.1). Catalysed by pyruvate dehydrogenase E1 component subunit alpha: acoA (MGAS10270_Spy0869); pyruvate dehydrogenase E1 component subunit beta: acoB (MGAS10270_Spy0870).
Step 2: 2-(alpha-Hydroxyethyl)thiamine diphosphate + Enzyme N6-(lipoyl)lysine <=> [Dihydrolipoyllysine-residue acetyltransferase] S-acetyldihydrolipoyllysine + Thiamin diphosphate (R03270, EC 1.2.4.1). Catalysed by pyruvate dehydrogenase E1 component subunit alpha: acoA; pyruvate dehydrogenase E1 component subunit beta: acoB.
Step 3: [Dihydrolipoyllysine-residue acetyltransferase] S-acetyldihydrolipoyllysine <=> Acetyl-CoA + Enzyme N6-(dihydrolipoyl)lysine. Acetyl-CoA + Enzyme N6-(dihydrolipoyl)lysine <=> CoA + [Dihydrolipoyllysine-residue acetyltransferase] S-acetyldihydrolipoyllysine (R02569, EC 2.3.1.12). Catalysed by pyruvate dehydrogenase E2 component (dihydrolipoyllysine-residue acetyltransferase): acoC (MGAS10270_Spy0871).
* Alternative to steps 1-3: Pyruvate => Acetyl-CoA. Pyruvate + CoA + NAD+ <=> Acetyl-CoA + CO2 + NADH + H+ (R00209, EC 1.2.1.104). Catalysed by pyruvate dehydrogenase E1 component subunit alpha: acoA; pyruvate dehydrogenase E1 component subunit beta: acoB; dihydrolipoyl dehydrogenase: acoL (MGAS10270_Spy0873); pyruvate dehydrogenase E2 component (dihydrolipoyllysine-residue acetyltransferase): acoC.
Step 4: Enzyme N6-(dihydrolipoyl)lysine <=> Enzyme N6-(lipoyl)lysine. Enzyme N6-(dihydrolipoyl)lysine + NAD+ <=> Enzyme N6-(lipoyl)lysine + NADH + H+ (R07618, EC 1.8.1.4). Catalysed by dihydrolipoyl dehydrogenase: acoL.

[Reaction sequence 2]
Step 1: Acetyl-CoA <=> Acetyl phosphate. Acetyl-CoA + Orthophosphate <=> CoA + Acetyl phosphate (R00230, EC 2.3.1.8). Catalysed by phosphate acetyltransferase: pta (MGAS10270_Spy0966).
Step 2: Acetyl phosphate <=> Acetate. ATP + Acetate <=> ADP + Acetyl phosphate (R00315, EC 2.7.2.1). Catalysed by acetate kinase: ackA (MGAS10270_Spy0096).

[Further reactions]
* Phosphoenolpyruvate => Oxaloacetate. Orthophosphate + Oxaloacetate <=> H2O + Phosphoenolpyruvate + CO2 (R00345, EC 4.1.1.31). Catalysed by phosphoenolpyruvate carboxylase: ppc (MGAS10270_Spy0499).
* Phosphoenolpyruvate => Pyruvate. ATP + Pyruvate <=> ADP + Phosphoenolpyruvate (R00200, EC 2.7.1.40). Catalysed by pyruvate kinase: pyk (MGAS10270_Spy1102).
* Acetyl phosphate => Acetate. Acetyl phosphate + H2O <=> Acetate + Orthophosphate (R00317, EC 3.6.1.7). Catalysed by acylphosphatase: MGAS10270_Spy0292.
* Acetyl-CoA + Formate <=> Pyruvate. Acetyl-CoA + Formate <=> CoA + Pyruvate (R00212, EC 2.3.1.54). Catalysed by formate C-acetyltransferase: pfl (MGAS10270_Spy1636).
* Acetyl-CoA => Acetoacetyl-CoA. 2 Acetyl-CoA <=> CoA + Acetoacetyl-CoA (R00238, EC 2.3.1.9). Catalysed by acetyl-CoA C-acetyltransferase: atoB (MGAS10270_Spy1461), MGAS10270_Spy0121, MGAS10270_Spy0433.
* (S)-Malate <=> Pyruvate. (S)-Malate + NAD+ <=> Pyruvate + CO2 + NADH + H+ (R00214, EC 1.1.1.38). Catalysed by malate dehydrogenase (oxaloacetate-decarboxylating): MGAS10270_Spy0949.
* Acetyl-CoA => Malonyl-CoA. ATP + Acetyl-CoA + HCO3- <=> ADP + Orthophosphate + Malonyl-CoA (R00742, EC 6.4.1.2). Catalysed by acetyl-CoA carboxylase, biotin carboxylase subunit: MGAS10270_Spy1554, accC (MGAS10270_Spy1553); acetyl-CoA carboxylase carboxyl transferase subunit alpha: accD (MGAS10270_Spy1551); acetyl-CoA carboxylase carboxyl transferase subunit beta: accA (MGAS10270_Spy1552); acetyl-CoA carboxylase biotin carboxyl carrier protein: accB (MGAS10270_Spy1556).
* (R)-Lactate <=> Pyruvate. (R)-Lactate + NAD+ <=> Pyruvate + NADH + H+ (R00704, EC 1.1.1.28). Catalysed by D-lactate dehydrogenase: ddh (MGAS10270_Spy1004).
* Phosphoenolpyruvate => Pyruvate. Nucleoside triphosphate + Pyruvate <=> NDP + Phosphoenolpyruvate (R02320, EC 2.7.1.40). Catalysed by pyruvate kinase: pyk.
* Oxaloacetate => Pyruvate. Oxaloacetate + 2 Sodium cation <=> Pyruvate + CO2 + 2 Sodium cation (R12212, EC 7.2.4.2). Catalysed by oxaloacetate decarboxylase (Na+ extruding) subunit alpha: oadA2 (MGAS10270_Spy1008), oadA1 (MGAS10270_Spy1023); oxaloacetate decarboxylase (Na+ extruding) subunit gamma: MGAS10270_Spy1009; carboxybiotin decarboxylase: MGAS10270_Spy1011, oadB (MGAS10270_Spy1017).
* (S)-Lactate <=> Pyruvate. (S)-Lactate + NAD+ <=> Pyruvate + NADH + H+ (R00703, EC 1.1.1.27). Catalysed by L-lactate dehydrogenase: ldh (MGAS10270_Spy0987).
* Acetaldehyde <=> Acetyl-CoA. Acetaldehyde + CoA + NAD+ <=> Acetyl-CoA + NADH + H+ (R00228, EC 1.2.1.10). Catalysed by acetaldehyde dehydrogenase / alcohol dehydrogenase: MGAS10270_Spy0042.
* Ethanol <=> Acetaldehyde. Ethanol + NAD+ <=> Acetaldehyde + NADH + H+ (R00754, EC 1.1.1.1). Catalysed by acetaldehyde dehydrogenase / alcohol dehydrogenase: MGAS10270_Spy0042; alcohol dehydrogenase, propanol-preferring: adhA (MGAS10270_Spy0043).
* (R)-S-Lactoylglutathione => (R)-Lactate. (R)-S-Lactoylglutathione + H2O <=> Glutathione + (R)-Lactate (R01736, EC 3.1.2.6). Catalysed by hydroxyacylglutathione hydrolase: MGAS10270_Spy0528.
* (R)-S-Lactoylglutathione <=> Methylglyoxal. (R)-S-Lactoylglutathione <=> Glutathione + Methylglyoxal (R02530, EC 4.4.1.5). Catalysed by lactoylglutathione lyase: gloA (MGAS10270_Spy0422).

Name of this pathway: Pyruvate metabolism - Streptococcus pyogenes MGAS10270 (serotype M2)
KEGG pathway sph00620
Class: Metabolism > Carbohydrate metabolism

[Modules complete in this genome]
* Phosphate acetyltransferase-acetate kinase pathway, acetyl-CoA => acetate (M00579)
* Pyruvate oxidation, pyruvate => acetyl-CoA (M00307)
